RNA degradation - Myroides sp. JBRI-B21084
KEGG pathway mcla03018
Organism: Myroides sp. JBRI-B21084 (Prokaryotes > Bacteria > Bacteroidota > Myroides)
Derived from the reference map by orthology, which does not show that the pathway is active here.
Class: Genetic Information Processing > Folding, sorting and degradation

## Genes
- eno (P3875_11900): phosphopyruvate hydratase [K01689; EC 4.2.1.11]
- P3875_02805: polyribonucleotide nucleotidyltransferase [K00962; EC 2.7.7.8]
- P3875_01845: DEAD/DEAH box helicase [K11927; EC 5.6.2.7]
- P3875_02010: DEAD/DEAH box helicase [K11927; EC 5.6.2.7]
- P3875_10025: DEAD/DEAH box helicase [K11927; EC 5.6.2.7]
- rnr (P3875_09445): ribonuclease R [K12573; EC 3.1.13.1]
- P3875_06300: DEAD/DEAH box helicase [K05592; EC 5.6.2.7]
- P3875_04360: RecQ family ATP-dependent DNA helicase [K03654; EC 5.6.2.4]
- recQ (P3875_05310): DNA helicase RecQ [K03654; EC 5.6.2.4]
- rho (P3875_00285): transcription termination factor Rho [K03628]
- rny (P3875_00480): ribonuclease Y [K18682; EC 3.1.-.-]
- pfkA (P3875_07940): 6-phosphofructokinase [K00850; EC 2.7.1.11]
- dnaK (P3875_00270): molecular chaperone DnaK [K04043]
- groL (P3875_10990): chaperonin GroEL [K04077; EC 5.6.1.7]
- ppk1 (P3875_07675): polyphosphate kinase 1 [K00937; EC 2.7.4.1]
